Cardiolipin Biosynthesis CL(14:0/18:0/20:4(8Z,11Z,14Z,17Z)/20:4(8Z,11Z,14Z,17Z)) (SMP0096752, PW097775)

Organism: Drosophila melanogaster
Category: Metabolic

Summary:
Cardiolipin (CL) is an important component of the inner mitochondrial membrane where it constitutes about 20% of the total lipid composition. It is essential for the optimal function of numerous enzymes that are involved in mitochondrial energy metabolism (Wikipedia). Cardiolipin biosynthesis occurs mainly in the mitochondria, but there also exists an alternative synthesis route for CDP-diacylglycerol that takes place in the endoplasmic reticulum. This second route may supplement this pathway. All membrane-localized enzymes are coloured dark green in the image. First, dihydroxyacetone phosphate (or glycerone phosphate) from glycolysis is used by the cytosolic enzyme glycerol-3-phosphate dehydrogenase [NAD(+)] to synthesize sn-glycerol 3-phosphate. Second, the mitochondrial outer membrane enzyme glycerol-3-phosphate acyltransferase esterifies an acyl-group to the sn-1 position of sn-glycerol 3-phosphate to form 1-acyl-sn-glycerol 3-phosphate (lysophosphatidic acid or LPA). Third, the enzyme 1-acyl-sn-glycerol-3-phosphate acyltransferase converts LPA into phosphatidic acid (PA or 1,2-diacyl-sn-glycerol 3-phosphate) by esterifying an acyl-group to the sn-2 position of the glycerol backbone. PA is then transferred to the inner mitochondrial membrane to continue cardiolipin synthesis. Fourth, magnesium-dependent phosphatidate cytidylyltransferase catalyzes the conversion of PA into CDP-diacylglycerol. Fifth, CDP-diacylglycerol--glycerol-3-phosphate 3-phosphatidyltransferase synthesizes phosphatidylglycerophosphate (PGP). Sixth, phosphatidylglycerophosphatase and protein-tyrosine phosphatase dephosphorylates PGP to form phosphatidylglycerol (PG). Last, cardiolipin synthase catalyzes the synthesis of cardiolipin by transferring a phosphatidyl group from a second CDP-diacylglycerol to PG. It requires a divalent metal cation cofactor.

Reactions and transport:
1. NADH + Dihydroxyacetone phosphate + Hydrogen Ion => NAD + Glycerol 3-phosphate; catalysed by Glycerol-3-phosphate dehydrogenase [NAD(+)], cytoplasmic (Gpdh)
2. Tetradecanoyl-CoA + Glycerol 3-phosphate => Coenzyme A + LPA(14:0/0:0); catalysed by BcDNA.GH07066 (mino)
3. Stearoyl-CoA + LPA(14:0/0:0) => Coenzyme A + PA(14:0/18:0); catalysed by 1-acyl-sn-glycerol-3-phosphate acyltransferase (Agpat1)
4. Transport: PA(14:0/18:0) [Mitochondrial Outer Membrane] => PA(14:0/18:0) [Mitochondrial Inner Membrane]
5. Cytidine triphosphate + PA(14:0/18:0) => CDP-DG(14:0/18:0) + Pyrophosphate; catalysed by Phosphatidate cytidylyltransferase (CdsA-RA); EC 2.7.7.41
6. CDP-DG(14:0/18:0) + Glycerol 3-phosphate => Cytidine monophosphate + PGP(14:0/18:0); catalysed by CDP-diacylglycerol--glycerol-3-phosphate 3-phosphatidyltransferase (PL D); EC 2.7.8.5
7. Water + PGP(14:0/18:0) => PG(14:0/18:0) + Phosphate; catalysed by Phosphatidylglycerophosphatase and protein-tyrosine phosphatase 1 (PTPMT1)
8. PG(14:0/18:0) + CDP-DG(20:4(8Z,11Z,14Z,17Z)/20:4(8Z,11Z,14Z,17Z)) => Cytidine monophosphate + CL(14:0/18:0/20:4(8Z,11Z,14Z,17Z)/20:4(8Z,11Z,14Z,17Z)); catalysed by Probable cardiolipin synthase (CMP-forming) (CLS)

Linked pathways:
Glycolysis via Dihydroxyacetone phosphate

Proteins:
Phosphatidate cytidylyltransferase (CdsA-RA, B6IDT4); BcDNA.GH07066 (mino, Q9Y137); 1-acyl-sn-glycerol-3-phosphate acyltransferase (Agpat1, Q9VYJ4); Glycerol-3-phosphate dehydrogenase [NAD(+)], cytoplasmic (Gpdh, Q9VML0); CDP-diacylglycerol--glycerol-3-phosphate 3-phosphatidyltransferase (PL D, Q9VE36); Phosphatidylglycerophosphatase and protein-tyrosine phosphatase 1 (PTPMT1, Q9VCI6); Probable cardiolipin synthase (CMP-forming) (CLS, Q9VBN4)

Metabolites:
CDP-DG(14:0/18:0); CDP-DG(20:4(8Z,11Z,14Z,17Z)/20:4(8Z,11Z,14Z,17Z)); CL(14:0/18:0/20:4(8Z,11Z,14Z,17Z)/20:4(8Z,11Z,14Z,17Z)); Coenzyme A; Cytidine monophosphate; Cytidine triphosphate; Dihydroxyacetone phosphate; Glycerol 3-phosphate; Hydrogen Ion; LPA(14:0/0:0); NAD; NADH; PA(14:0/18:0); PG(14:0/18:0); PGP(14:0/18:0); Phosphate; Pyrophosphate; Stearoyl-CoA; Tetradecanoyl-CoA; Water